AGORA2 Lactobacillus vaginalis ATCC 49540: Purine catabolism
Organism: Lactobacillus vaginalis ATCC 49540
4 reactions and 5 genes.
Reactions are grouped by the subsystem they have in other AGORA2 strains.

- 5-amino-1-(5-phospho-D-ribosyl)imidazole-4-carboxylate + H+ -> 5-amino-1-(5-phospho-D-ribosyl)imidazole + CO2 in the cytoplasm. 5aizc decarboxylase (EC 4.1.1.21), encoded by (g.2018.peg.928 and g.2018.peg.86) or g.2018.peg.86 or g.2018.peg.928.
- Adenosine + H2O -> Adenine + D-ribose in the cytoplasm. adenosine hydrolase (EC 3.2.2.8), encoded by g.2018.peg.1135.
- Guanine + H2O + H+ -> Ammonium + Xanthine in the cytoplasm. Guanine Deaminase (EC 3.5.4.3), encoded by g.2018.peg.110.
- 5-Phospho-alpha-D-ribose 1-diphosphate + Xanthine -> Diphosphate + Xanthosine 5-phosphate in the cytoplasm. xanthine phosphoribosyltransferase (EC 2.4.2.22, 2.4.2.8), encoded by 525366.3.1695.peg.